One subsystem of iYL1228 (lolmomarchal/BMI_206_project), a genome-scale metabolic model of Klebsiella pneumoniae subsp. pneumoniae MGH 78578: 6 reactions and 6 genes.

- D-Mannonate + Nicotinamide adenine dinucleotide ⇌ D-Fructuronate + H+ + Nicotinamide adenine dinucleotide - reduced in the cytoplasm. Mannonate oxidoreductase, encoded by KPN_01587.
- H+ [extracellular] + Ribitol [extracellular] → H+ [cytoplasm] + Ribitol [cytoplasm]. Ribitol transport in via proton symporter, encoded by KPN_02548.
- Nicotinamide adenine dinucleotide + Ribitol ⇌ H+ + Nicotinamide adenine dinucleotide - reduced + D-Ribulose in the cytoplasm. ribitol dehydrogenase, encoded by KPN_02546.
- ATP + D-Ribulose → ADP + H+ + D-Ribulose 5-phosphate in the cytoplasm. D-ribulokinase, encoded by KPN_02547.
- D-Arabitol [extracellular] + H+ [extracellular] → D-Arabitol [cytoplasm] + H+ [cytoplasm]. D-arabinitol transport in via proton symporter, encoded by KPN_02541.
- D-Arabitol + Nicotinamide adenine dinucleotide ⇌ H+ + Nicotinamide adenine dinucleotide - reduced + D-Xylulose in the cytoplasm. D-arabitol dehydrogenase, encoded by KPN_02543.

Subsystem: Pentose and Glucuronate Interconversions